One subsystem of NT5048 (franciscozorrilla/melanie_screen_GEMs), a genome-scale metabolic model of an organism or community that the file does not name: 20 reactions and 14 genes.
The model file names no subsystems; reactions are grouped by the subsystem or pathway that their identifiers have in BiGG, VMH, KEGG or MetaCyc, so a group may be only a fragment of its pathway.

1. Homoserine O trans acetylase, EC 2.3.1.31
   Acetyl-CoA + L-Homoserine ⇌ CoA + O Acetyl L homoserine  (cytosol)
   Genes: NZ_CP070062_1_2276 or NZ_CP070062_1_809

2. O acetylhomoserine  thiol  lyase, EC 2.5.1.49
   Hydrogen sulfide + O Acetyl L homoserine → Acetate + H+ + L-Homocysteine  (cytosol)
   Genes: NZ_CP070062_1_2274 or NZ_CP070062_1_2276 or NZ_CP070062_1_581

3. Methionine synthase, EC 2.1.1.13
   5-Methyltetrahydrofolate + L-Homocysteine → H+ + L-Methionine + 5,6,7,8-Tetrahydrofolate  (cytosol)
   Genes: NZ_CP070062_1_3161 or NZ_CP070062_1_3162

4. Methionine adenosyltransferase, EC 2.5.1.6
   ATP + H2O + L-Methionine → S-Adenosyl-L-methionine + Phosphate + Diphosphate  (cytosol)
   Genes: NZ_CP070062_1_2338

5. Cytosine 5 methyltransferase, EC 2.1.1.37
   S-Adenosyl-L-methionine + Cytosine ⇌ S-Adenosyl-L-homocysteine + H+ + 5-Methylcytosine  (cytosol)
   Genes: NZ_CP070062_1_542

6. S-adenosylhomocysteine nucleosidase, EC 3.2.2.9
   S-Adenosyl-L-homocysteine + H2O → Adenine + S-Ribosyl-L-homocysteine  (cytosol)
   Genes: NZ_CP070062_1_2027

7. S-ribosylhomocysteine cleavage enzyme, EC 4.4.1.21
   S-Ribosyl-L-homocysteine → 4,5-dihydroxy-2,3-pentanedione + L-Homocysteine  (cytosol)
   Genes: NZ_CP070062_1_176

8. 4,5-dihydroxy-2,3-pentanedione cyclization (spontaneous)
   4,5-dihydroxy-2,3-pentanedione → H2O + 4-hydroxy-5-methyl-3(2H)-furanone  (cytosol)
   Genes: none (spontaneous)

9. Methionine g lyase, EC 4.4.1.11
   H2O + L-Methionine → 2-Oxobutanoate + Ammonium + Methanethiol  (cytosol)
   Genes: NZ_CP070062_1_425

10. Methionine oxidation (spontaneous)
   Hydrogen peroxide + L-Methionine → H2O + L-Methionine Sulfoxide  (cytosol)
   Genes: none (spontaneous)

11. L-methionine-S-oxide reductase, EC 1.8.4.14
   L-Methionine Sulfoxide + Reduced thioredoxin → H2O + L-Methionine + Oxidized thioredoxin  (cytosol)
   Genes: NZ_CP070062_1_1406

12. Methionine oxidation 2 (spontaneous)
   Hydrogen peroxide + L-Methionine → H2O + L-methionine-R-sulfoxide  (cytosol)
   Genes: none (spontaneous)

13. L-methionine-R-sulfoxide reductase, EC 1.8.4.14
   L-methionine-R-sulfoxide + Reduced thioredoxin → H2O + L-Methionine + Oxidized thioredoxin  (cytosol)
   Genes: NZ_CP070062_1_1406

14. Metb1, EC 2.5.1.48
   L-Cysteine + O Acetyl L homoserine → Acetate + L-Cystathionine + H+  (cytosol)
   Genes: NZ_CP070062_1_2274

15. Cystathionine g lyase, EC 4.4.1.1
   L-Cystathionine + H2O → 2-Oxobutanoate + L-Cysteine + Ammonium  (cytosol)
   Genes: NZ_CP070062_1_2274

16. O-succinylhomoserine lyase (L-cysteine), EC 2.5.1.48
   L-Cysteine + O-Succinyl-L-homoserine → L-Cystathionine + H+ + Succinate  (cytosol)
   Genes: NZ_CP070062_1_2274 or NZ_CP070062_1_2276

17. Cystathionine b-lyase, EC 4.4.1.8
   L-Cystathionine + H2O → L-Homocysteine + Ammonium + Pyruvate  (cytosol)
   Genes: NZ_CP070062_1_1574 or NZ_CP070062_1_1651 or NZ_CP070062_1_2274

18. Homoserine O-succinyltransferase, EC 2.3.1.46
   L-Homoserine + Succinyl-CoA → CoA + O-Succinyl-L-homoserine  (cytosol)
   Genes: NZ_CP070062_1_809

19. O-succinylhomoserine lyase (H2S), EC 2.5.1.48
   Hydrogen sulfide + O-Succinyl-L-homoserine → H+ + L-Homocysteine + Succinate  (cytosol)
   Genes: NZ_CP070062_1_2274 or NZ_CP070062_1_2276

20. O succinylhomoserine lyase  elimination   reversible, EC 4.2.99.9
   H2O + O-Succinyl-L-homoserine → 2-Oxobutanoate + H+ + Ammonium + Succinate  (cytosol)
   Genes: NZ_CP070062_1_2274

Genes: NZ_CP070062_1_2027, NZ_CP070062_1_2274, NZ_CP070062_1_2276, NZ_CP070062_1_581, NZ_CP070062_1_1574, NZ_CP070062_1_1651, NZ_CP070062_1_542, NZ_CP070062_1_809, NZ_CP070062_1_2338, NZ_CP070062_1_425, NZ_CP070062_1_3161, NZ_CP070062_1_3162, NZ_CP070062_1_1406, NZ_CP070062_1_176

Subsystem: Methionine Metabolism